bin_148 (David-Lee86/min-com-choc): gondoate biosynthesis (anaerobic)
Organism: an organism or community that the file does not name
4 reactions and 7 genes.

reaction | equation | compartment | EC | gene rule | PMID
RXN-16629 | an oleoyl-[acp] + a malonyl-[acp] + H+ => an (11Z)-3-oxo-icos-11-enoyl-[acp] + a soluble [acyl-carrier protein] + CO2 | cytosol | - | bin_148_contig5_99779_101065_+ | -
RXN-16630 | an (11Z)-3-oxo-icos-11-enoyl-[acp] + NADPH + H+ => a (3R,11Z)-3-hydroxy-icos-11-enoyl-[acp] + NADP+ | cytosol | - | bin_148_contig5_98446_99189_+ | -
RXN-16631 | a (3R,11Z)-3-hydroxy-icos-11-enoyl-[acp] => a (2E,11Z)-icosa-2,11-dienoyl-[acp] + H2O | cytosol | - | bin_148_contig9_13988_14464_- | -
RXN-16632 | a (2E,11Z)-icosa-2,11-dienoyl-[acp] + NADH + H+ => a gondoyl-[acp] + NAD+ | cytosol | - | (bin_148_contig5_152073_152339_-) or (bin_148_contig5_151732_152100_-) or (bin_148_contig5_152323_152817_-) or (bin_148_contig5_128443_129192_-) | -

Genes: bin_148_contig5_152073_152339_-, bin_148_contig5_151732_152100_-, bin_148_contig5_152323_152817_-, bin_148_contig5_128443_129192_-, bin_148_contig5_99779_101065_+, bin_148_contig5_98446_99189_+, bin_148_contig9_13988_14464_-